genome-scale metabolic model for Pseudomonas aeruginosa PAO1 (medeirosfilho1/Integration-paeruginosa): PTS transporter
Organism: Pseudomonas aeruginosa PAO1
4 reactions and 6 genes.

1. Trehalose import via PTS system (periplasm to cytoplasm, irreversible)
   Phosphoenolpyruvate [cytosol] + TRHL [periplasm] => Pyruvate [cytosol] + Trehalose 6-phosphate [cytosol]
   Genes: null
   Note: PROTEIN_ASSOCIATION: null
PROTEIN_CLASS: 2.7.1.69
SOURCE: iMO1056
DGR: -9.11
DGR_ERROR: 0.64
KEGG: null
METACYC: null
BIGG: TREpts
IMO1056: TREpts
KEGG_PATHWAY: null
METACYC_PATHWAY: null
MODELSEED_PATHWAY: null
REFERENCES: null

2. N-Acetyl-D-glucosamine import via PTS system (periplasm to cytoplasm, irreversible)
   Phosphoenolpyruvate [cytosol] + N-Acetyl-D-glucosamine [periplasm] => Pyruvate [cytosol] + N-Acetyl-D-glucosamine 6-phosphate [cytosol]
   Genes: PA3760 and PA3761
   Note: PROTEIN_ASSOCIATION: PA3760 and PA3761
PROTEIN_CLASS: 4.A
SOURCE: Opt208964
DGR: -9.11
DGR_ERROR: 0.64
KEGG: null
METACYC: null
BIGG: ACGApts
IMO1056: null
KEGG_PATHWAY: null
METACYC_PATHWAY: null
MODELSEED_PATHWAY: null
REFERENCES: null

3. D-Fructose import via PTS system (periplasm to cytoplasm, irreversible)
   Phosphoenolpyruvate [cytosol] + D-Fructose [periplasm] => Pyruvate [cytosol] + D-fructose-1-phosphate [cytosol]
   Genes: fruA and fruI
   Note: PROTEIN_ASSOCIATION: FruA and FruI
PROTEIN_CLASS: 2.7.1.69
SOURCE: iMO1056|Opt208964
DGR: -9.11
DGR_ERROR: 0.64
KEGG: null
METACYC: null
BIGG: FRUpts
IMO1056: FRUpts
KEGG_PATHWAY: null
METACYC_PATHWAY: null
MODELSEED_PATHWAY: null
REFERENCES: null

4. N-acetylmuramate transport via PTS system (periplasm)
   Phosphoenolpyruvate [cytosol] + N-Acetylmuramate [periplasm] => Pyruvate [cytosol] + MurNAc 6-phosphate [cytosol]
   Genes: PA3760 and PA3761 and PA3762
   Note: PROTEIN_ASSOCIATION: PA3760 and PA3761 and PA3762
PROTEIN_CLASS: null
SOURCE: Curation
DGR: -9.11
DGR_ERROR: 0.64
KEGG: R08555
METACYC: null
BIGG: ACMUMptspp
IMO1056: null
KEGG_PATHWAY: null
METACYC_PATHWAY: null
MODELSEED_PATHWAY: null
REFERENCES: null